One subsystem of AGORA2 Staphylococcus aureus subsp aureus IS K, a genome-scale metabolic model of Staphylococcus aureus subsp aureus IS K, version 2.01: 21 reactions and 22 genes.

- Citrate <=> cis-Aconitate + H2O in the cytosol. aconitase (half-reaction A, Citrate hydro-lyase) (EC 4.2.1.3), encoded by unknown gene and ISK_RS07905. MetaNetX MNXR443.
- cis-Aconitate + H2O <=> Isocitrate in the cytosol. aconitase (half-reaction B, Isocitrate hydro-lyase) (EC 4.2.1.3), encoded by ISK_RS07905 and unknown gene. MetaNetX MNXR30609.
- Isocitrate + NAD+ => 2-Oxoglutarate + CO2 + NADH in the cytosol. isocitrate dehydrogenase NAD irreversible, no gene assigned.
- CO2 + Reduced ferredoxin + Succinyl-CoA <=> 2-Oxoglutarate + CoA + Oxidized ferredoxin + H+ in the cytosol. 2-oxoglutarate synthase (rev) (EC 1.2.7.3), encoded by 904791.3.448_14.peg. MetaNetX MNXR84838.
- 2-Oxoglutarate + H+ + Thiamine diphosphate => 3-Carboxy-1-hydroxypropyl-ThPP + CO2 in the cytosol. 2-oxoglutarate dehydrogenase (EC 1.2.4.2), encoded by 904791.3.1213_12.peg or 904791.3.1214_11.peg. MetaNetX MNXR70375.
- 3-Carboxy-1-hydroxypropyl-ThPP + lipoamide <=> S-Succinyldihydrolipoamide + Thiamine diphosphate in the cytosol. 3-Carboxy-1-hydroxypropyl-ThPP:lipoamide (EC 1.2.4.2), encoded by 904791.3.1213_12.peg or 904791.3.1214_11.peg. MetaNetX MNXR79613.
- Isocitrate + NADP+ => 2-Oxoglutarate + CO2 + NADPH in the cytosol. Isocitrate Dehydrogenase (NADP) (EC 1.1.1.42), encoded by 904791.3.922_7.peg.
- Citrate + CoA + H+ <=> Acetyl-CoA + H2O + Oxaloacetate in the cytosol. Oxaloacetate synthase, reversible (EC 2.3.3.1, 2.3.3.3, 4.1.3.7), encoded by 904791.3.923.peg. MetaNetX MNXR1298.
- L-malate + NAD+ <=> H+ + NADH + Oxaloacetate in the cytosol. Malate Dehydrogenase (EC 1.1.1.299, 1.1.1.37), encoded by 904791.3.1835_38.peg. Rhea 21435; KEGG R00342; MetaNetX MNXR101439.
- ATP + Oxaloacetate => ADP + CO2 + Phosphoenolpyruvate in the cytosol. phosphoenolpyruvate carboxykinase (EC 4.1.1.49), encoded by 904791.3.1848_20.peg.
- FADH2 + Ubiquinone-8 <=> FAD + Ubiquinol-8 in the cytosol. succinate dehyrdogenase (EC 1.3.99.1), encoded by (ISK_RS01380 and ISK_RS01375) or ISK_RS01370. MetaNetX MNXR84240.
- Fumarate + Ubiquinol-8 => Ubiquinone-8 + Succinate in the cytosol. fumarate reductase (EC 1.3.99.1), no gene assigned.
- FAD + Succinate => FADH2 + Fumarate in the cytosol. succinate dehydrogenase, encoded by ISK_RS01380 and ISK_RS01370 and ISK_RS01375.
- Fumarate + H2O <=> L-malate in the cytosol. Fumarase (EC 4.2.1.2), encoded by 904791.3.1879_36.peg. Rhea 12463; KEGG R01082; MetaNetX MNXR99705.
- FAD + L-malate => FADH2 + Oxaloacetate in the cytosol. (S)-Malate:FAD oxidoreductase, irreversible, encoded by ISK_RS03525 or ISK_RS08710 or ISK_RS04285 or ISK_RS05945.
- L-malate + Ubiquinone-8 => Oxaloacetate + Ubiquinol-8 in the cytosol. Malate dehydrogenase (ubiquinone 8 as acceptor) (EC 1.1.5.4), encoded by 904791.3.1670_40.peg. MetaNetX MNXR69427.
- L-malate + Menaquinone 8 => Menaquinol 8 + Oxaloacetate in the cytosol. Malate dehydrogenase (menaquinone 8 as acceptor) (EC 1.1.5.4), encoded by 904791.3.1670_40.peg. MetaNetX MNXR26688.
- Ubiquinone-8 + Succinate => Fumarate + Ubiquinol-8 in the cytosol. succinate dehydrogenase (irreversible) (EC 1.3.5.2), encoded by 904791.3.2105_28.peg or 904791.3.2106_27.peg or 904791.3.2107_32.peg. MetaNetX MNXR69008.
- Menaquinone 8 + Succinate => Fumarate + Menaquinol 8 in the cytosol. succinate dehydrogenase (irreversible) (menaquinone8), encoded by 904791.3.2105_28.peg or 904791.3.2106_27.peg or 904791.3.2107_32.peg.
- ATP + CoA + Succinate <=> ADP + phosphate + Succinyl-CoA in the cytosol. succinyl-CoA synthetase (ADP-forming) (EC 6.2.1.5), encoded by 904791.3.491_20.peg or 904791.3.492_21.peg. MetaNetX MNXR4958.
- dihydrolipoamide + Succinyl-CoA => S-Succinyldihydrolipoamide + CoA in the cytosol. succinyl-CoA:enzyme N6-(dihydrolipoyl)lysine S-succinyltransferase, irreversible, encoded by 904791.3.1213_12.peg or 904791.3.1214_11.peg.

Subsystem: Citric acid cycle